Histidine metabolism in Staphylococcus capitis CR0101
Subsystem of AGORA 1.03 Staphylococcus capitis CR0101, a genome-scale metabolic model of Staphylococcus capitis CR0101. It holds 8 reactions and 13 genes.

1. Histidase
   L-histidine => Ammonium + Urocanate  (cytosol)
   Genes: g.209242.CDS.539

2. Urocanase, EC 4.2.1.49
   H2O + Urocanate => 4-Imidazolone-5-propanoate  (cytosol)
   Genes: g.209242.CDS.2367 or g.209242.CDS.92

3. Imidazolonepropionase, EC 3.5.2, 3.5.2.7
   4-Imidazolone-5-propanoate + H2O => N-Formimidoyl-L-glutamate + H+  (cytosol)
   Genes: g.209242.CDS.2077 or g.209242.CDS.2153

4. formimidoylglutamase, EC 3.5.3.8
   N-Formimidoyl-L-glutamate + H2O + H+ => Formamide + L-glutamate(1-)  (cytosol)
   Genes: g.209242.CDS.2270 or g.209242.CDS.624

5. Histidinol-phosphate aminotransferase (EC 2.6.1.9)
   2-Oxoglutarate + L-Histidinol phosphate <=> L-glutamate(1-) + 3-(Imidazol-4-yl)-2-oxopropyl phosphate  (cytosol)
   Genes: unknown gene and g.209242.CDS.1816

6. imidazoleglycerol-phosphate dehydratase, EC 4.2.1.19
   D-erythro-1-(Imidazol-4-yl)glycerol 3-phosphate => H2O + 3-(Imidazol-4-yl)-2-oxopropyl phosphate  (cytosol)
   Genes: g.209242.CDS.784

7. Imidazole Acetaldeyde Dehydrogenase, EC 1.2.1.3
   H2O + imidazole-4-acetaldehyde + NAD+ => 2 H+ + imidazol-4-ylacetate + NADH  (cytosol)
   Genes: g.209242.CDS.2303 or g.209242.CDS.619

8. iad[c] amidohydrolase
   H2O + Indole-3-acetamide => indole-3-acetate + Ammonium  (cytosol)
   Genes: g.209242.CDS.1225 or g.209242.CDS.882